A KEGG organism pathway
Organism: Petrimonas mucosa (Prokaryotes > Bacteria > Bacteroidota > Petrimonas) (part 5 of 6)
The steps and any description are KEGG's general ones. This genome's genes are matched to them by orthology.

Further reactions
Methylglyoxal <=> Hydroxyacetone. Methylglyoxal + NADPH + H+ <=> Hydroxyacetone + NADP+ (R02528, EC 1.1.1.-). Catalysed by NADP-dependent alcohol dehydrogenase: yqhD (ING2E5A_2401).
Phosphoenolpyruvate <=> Pyruvate. Nucleoside triphosphate + Pyruvate <=> NDP + Phosphoenolpyruvate (R02320, EC 2.7.1.40). Catalysed by pyruvate kinase: pyk.
Oxaloacetate <=> L-Aspartate. L-Aspartate + H2O + Oxygen <=> Oxaloacetate + Ammonia + Hydrogen peroxide (R00357, EC 1.4.3.16). Catalysed by L-aspartate oxidase: nadB.
Oxaloacetate <=> Pyruvate. Oxaloacetate + 2 Sodium cation <=> Pyruvate + CO2 + 2 Sodium cation (R12212, EC 7.2.4.2). Catalysed by oxaloacetate decarboxylase (Na+ extruding) subunit gamma: 4.1.1.3 (ING2E5A_1827); carboxybiotin decarboxylase: oadB2-1 (ING2E5A_1041), oadB2-2 (ING2E5A_1042), oadB (ING2E5A_1825).
2-Oxoglutarate <=> Succinyl-CoA. 2-Oxoglutarate + CoA + NAD+ <=> Succinyl-CoA + CO2 + NADH + H+ (R08549, EC 1.2.1.105). Catalysed by 2-oxoglutarate dehydrogenase E1 component: sucA; dihydrolipoyl dehydrogenase: pdhD1, lpdA, acoL, pdhD3; 2-oxoglutarate dehydrogenase E2 component (dihydrolipoamide succinyltransferase): sucB.
D-Glutamate <=> D-Glutamine. D-Glutamine + H2O <=> D-Glutamate + Ammonia (R01579, EC 3.5.1.2). Catalysed by glutaminase: glsA.
2-Hydroxy-6-oxoocta-2,4,7-trienoate <=> 3-Vinylcatechol. 3-Vinylcatechol + Oxygen <=> 2-Hydroxy-6-oxoocta-2,4,7-trienoate (R05404, EC 1.13.11.2). Catalysed by catechol 2,3-dioxygenase: catE.
Mandelonitrile <=> Prunasin. Prunasin + H2O <=> Mandelonitrile + D-Glucose (R02558, EC 3.2.1.21). Catalysed by beta-glucosidase: xyl3A_3 (ING2E5A_0174), bglX (ING2E5A_0610), gluA (ING2E5A_0670).
Prunasin <=> Amygdalin. Prunasin + D-Glucose <=> Amygdalin + H2O (R02985, EC 3.2.1.21). Catalysed by beta-glucosidase: xyl3A_3, bglX, gluA.
Isoquercitrin <=> Rutin. Rutin + H2O <=> Isoquercitrin + beta-L-Rhamnose (R13063, EC 3.2.1.40). Catalysed by alpha-L-rhamnosidase: ING2E5A_2230, ING2E5A_2231, ING2E5A_2233, ING2E5A_2265, ING2E5A_2271, ING2E5A_2273, ING2E5A_2274.
Quercetin <=> Isoquercitrin. Isoquercitrin + H2O <=> Quercetin + beta-D-Glucose (R13065, EC 3.2.1.21). Catalysed by beta-glucosidase: xyl3A_3, bglX, gluA.
Itaconate <=> Itaconyl-CoA. ATP + Itaconate + CoA <=> ADP + Orthophosphate + Itaconyl-CoA (R02404, EC 6.2.1.5). Catalysed by succinyl-CoA synthetase alpha subunit: sucD; succinyl-CoA synthetase beta subunit: sucC.
Glycerone phosphate <=> Methylglyoxal. Glycerone phosphate <=> Methylglyoxal + Orthophosphate (R01016, EC 4.2.3.3). Catalysed by methylglyoxal synthase: mgsA (ING2E5A_1221).
D-Fructose 6-phosphate <=> D-Fructose 1,6-bisphosphate. Diphosphate + D-Fructose 6-phosphate <=> Orthophosphate + D-Fructose 1,6-bisphosphate (R00764, EC 2.7.1.90). Catalysed by diphosphate-dependent phosphofructokinase: pfp (ING2E5A_2443); ATP-dependent phosphofructokinase / diphosphate-dependent phosphofructokinase: pfkA3.
D-Ribulose 5-phosphate <=> D-Ribulose. ATP + D-Ribulose <=> ADP + D-Ribulose 5-phosphate (R01526, EC 2.7.1.16). Catalysed by L-ribulokinase: araB (ING2E5A_1982).
GTP <=> Guanosine 3'-diphosphate 5'-triphosphate. ATP + GTP <=> AMP + Guanosine 3'-diphosphate 5'-triphosphate (R00429, EC 2.7.6.5). Catalysed by GTP diphosphokinase / guanosine-3',5'-bis(diphosphate) 3'-diphosphatase: spoT (ING2E5A_1401), relA3 (ING2E5A_1717); GTP pyrophosphokinase: ING2E5A_1439.
Guanosine 3',5'-bis(diphosphate) <=> GDP. Guanosine 3',5'-bis(diphosphate) + H2O <=> GDP + Diphosphate (R00336, EC 3.1.7.2). Catalysed by GTP diphosphokinase / guanosine-3',5'-bis(diphosphate) 3'-diphosphatase: spoT, relA3.
GDP <=> GTP. GTP + Pyruvate <=> GDP + Phosphoenolpyruvate (R00430, EC 2.7.1.40). Catalysed by pyruvate kinase: pyk.
Guanine <=> GMP. GMP + Diphosphate <=> Guanine + 5-Phospho-alpha-D-ribose 1-diphosphate (R01229, EC 2.4.2.8). Catalysed by hypoxanthine phosphoribosyltransferase: hpt (ING2E5A_2936).
Xanthine <=> Xanthosine 5'-phosphate. Xanthosine 5'-phosphate + Diphosphate <=> Xanthine + 5-Phospho-alpha-D-ribose 1-diphosphate (R02142, EC 2.4.2.8). Catalysed by hypoxanthine phosphoribosyltransferase: hpt.
Xanthosine 5'-phosphate <=> Xanthosine. Xanthosine 5'-phosphate + H2O <=> Xanthosine + Orthophosphate (R02719, EC 3.1.3.5). Catalysed by 5'-nucleotidase: Nt5c1a3, ING2E5A_1766; 5'/3'-nucleotidase: surE.
Xanthosine <=> Xanthine. Xanthosine + Orthophosphate <=> Xanthine + alpha-D-Ribose 1-phosphate (R02297, EC 2.4.2.1). Catalysed by purine-nucleoside phosphorylase: punA.
dGTP <=> dGMP. dGTP + H2O <=> dGMP + Diphosphate (R01855, EC 3.6.1.-). Catalysed by XTP/dITP diphosphohydrolase: ING2E5A_0436.
dGTP <=> Deoxyguanosine. dGTP + H2O <=> Deoxyguanosine + Triphosphate (R01856, EC 3.1.5.1). Catalysed by dGTPase: dgt2 (ING2E5A_0596).
Deoxyguanosine <=> dGMP. dGMP + H2O <=> Deoxyguanosine + Orthophosphate (R01968, EC 3.1.3.5). Catalysed by 5'-nucleotidase: Nt5c1a3, ING2E5A_1766; 5'/3'-nucleotidase: surE.
Deoxyguanosine <=> Guanine. Deoxyguanosine + Orthophosphate <=> Guanine + 2-Deoxy-D-ribose 1-phosphate (R01969, EC 2.4.2.1). Catalysed by purine-nucleoside phosphorylase: punA.
GTP <=> dGTP. GTP + Formate <=> dGTP + CO2 + H2O (R11633, EC 1.1.98.6). Catalysed by ribonucleoside-triphosphate reductase (formate): ING2E5A_1550.
Dihydrofolate <=> Folate. Dihydrofolate + NAD+ <=> Folate + NADH + H+ (R02235, EC 1.5.1.3). Catalysed by dihydrofolate reductase: dfrA.
Folate <=> Tetrahydrofolate. Tetrahydrofolate + 2 NAD+ <=> Folate + 2 NADH + 2 H+ (R00937, EC 1.5.1.3). Catalysed by dihydrofolate reductase: dfrA.
Folinic acid <=> 5,10-Methenyltetrahydrofolate. ATP + Folinic acid + H+ <=> ADP + Orthophosphate + 5,10-Methenyltetrahydrofolate (R02301, EC 6.3.3.2). Catalysed by 5-formyltetrahydrofolate cyclo-ligase: yqgN (ING2E5A_0549).
Tetrahydrofolate <=> 10-Formyltetrahydrofolate. L-Methionyl-tRNA + 10-Formyltetrahydrofolate <=> Tetrahydrofolate + N-Formylmethionyl-tRNA (R03940, EC 2.1.2.9). Catalysed by methionyl-tRNA formyltransferase: fmt (ING2E5A_2812).
Tetrahydrofolate <=> 5,10-Methenyltetrahydrofolate. 5'-Phosphoribosylglycinamide + 5,10-Methenyltetrahydrofolate + H2O <=> 5'-Phosphoribosyl-N-formylglycinamide + Tetrahydrofolate (R04326, EC 2.1.2.2). Catalysed by phosphoribosylglycinamide formyltransferase 1: PUR3.
Folate <=> Tetrahydrofolate. Tetrahydrofolate + 2 NADP+ <=> Folate + 2 NADPH + 2 H+ (R00940, EC 1.5.1.3). Catalysed by dihydrofolate reductase: dfrA.
Dihydrofolate <=> Folate. Dihydrofolate + NADP+ <=> Folate + NADPH + H+ (R02236, EC 1.5.1.3). Catalysed by dihydrofolate reductase: dfrA.
L-Methionine <=> Methanethiol. O-Acetyl-L-homoserine + Methanethiol <=> L-Methionine + Acetate (R00651, EC 2.5.1.49). Catalysed by O-acetylhomoserine (thiol)-lyase: ING2E5A_1843, cysD1 (ING2E5A_2022), cysD3 (ING2E5A_2728).
AMP <=> Adenine. AMP + H2O <=> Adenine + D-Ribose 5-phosphate (R00182, EC 3.2.2.4). Catalysed by AMP nucleosidase: ING2E5A_1713.
Adenosine <=> Adenine. Adenosine + Orthophosphate <=> Adenine + alpha-D-Ribose 1-phosphate (R01561, EC 2.4.2.1). Catalysed by purine-nucleoside phosphorylase: punA; purine-nucleoside/S-methyl-5'-thioadenosine phosphorylase / adenosine deaminase: ylmD.
AMP <=> Adenine. AMP + Diphosphate <=> Adenine + 5-Phospho-alpha-D-ribose 1-diphosphate (R00190, EC 2.4.2.7). Catalysed by adenine phosphoribosyltransferase: apt (ING2E5A_0252).
dATP <=> dADP. dATP + Pyruvate <=> dADP + Phosphoenolpyruvate (R01138, EC 2.7.1.40). Catalysed by pyruvate kinase: pyk.
dADP <=> dAMP. ATP + dAMP <=> ADP + dADP (R01547, EC 2.7.4.3). Catalysed by adenylate kinase: adk.
dAMP <=> Deoxyadenosine. dAMP + H2O <=> Deoxyadenosine + Orthophosphate (R02088, EC 3.1.3.5). Catalysed by 5'-nucleotidase: Nt5c1a3, ING2E5A_1766; 5'/3'-nucleotidase: surE.
Deoxyadenosine <=> Adenine. Deoxyadenosine + Orthophosphate <=> Adenine + 2-Deoxy-D-ribose 1-phosphate (R02557, EC 2.4.2.1). Catalysed by purine-nucleoside phosphorylase: punA.
ATP <=> dATP. ATP + Formate <=> dATP + CO2 + H2O (R11634, EC 1.1.98.6). Catalysed by ribonucleoside-triphosphate reductase (formate): ING2E5A_1550.
L-Methionine <=> L-Methionine S-oxide. L-Methionine + Thioredoxin disulfide + H2O <=> L-Methionine S-oxide + Thioredoxin (R02025, EC 1.8.4.14). Catalysed by L-methionine (R)-S-oxide reductase: gafA (ING2E5A_1642).
Cob(I)yrinate a,c diamide <=> Adenosyl cobyrinate a,c diamide. Cob(I)yrinate a,c diamide + ATP <=> Adenosyl cobyrinate a,c diamide + Triphosphate (R05220, EC 2.5.1.17). Catalysed by cob(I)alamin adenosyltransferase: yvqK.
1-(5'-Phosphoribosyl)-5-amino-4-imidazolecarboxamide <=> 5-Amino-4-imidazolecarboxyamide. 1-(5'-Phosphoribosyl)-5-amino-4-imidazolecarboxamide + Diphosphate <=> 5-Amino-4-imidazolecarboxyamide + 5-Phospho-alpha-D-ribose 1-diphosphate (R04378, EC 2.4.2.7). Catalysed by adenine phosphoribosyltransferase: apt.
Hypoxanthine <=> Adenine. Adenine + H2O <=> Hypoxanthine + Ammonia (R01244, EC 3.5.4.2). Catalysed by adenine deaminase: ING2E5A_0108.
Hypoxanthine <=> Deoxyinosine. Deoxyinosine + Orthophosphate <=> Hypoxanthine + 2-Deoxy-D-ribose 1-phosphate (R02748, EC 2.4.2.1). Catalysed by purine-nucleoside phosphorylase: punA.
IMP <=> Hypoxanthine. IMP + Diphosphate <=> Hypoxanthine + 5-Phospho-alpha-D-ribose 1-diphosphate (R01132, EC 2.4.2.8). Catalysed by hypoxanthine phosphoribosyltransferase: hpt.
Dimethylallyl diphosphate <=> tRNA containing 6-isopentenyladenosine. Dimethylallyl diphosphate + tRNA adenine <=> Diphosphate + tRNA containing 6-isopentenyladenosine (R01122, EC 2.5.1.75). Catalysed by tRNA dimethylallyltransferase: miaA1 (ING2E5A_1197), miaA2 (ING2E5A_2641).
3-Methyl-2-oxobutanoic acid <=> [Dihydrolipoyllysine-residue (2-methylpropanoyl)transferase] S-(2-methylpropanoyl)dihydrolipoyllysine. 3-Methyl-2-oxobutanoic acid + Enzyme N6-(lipoyl)lysine <=> [Dihydrolipoyllysine-residue (2-methylpropanoyl)transferase] S-(2-methylpropanoyl)dihydrolipoyllysine + CO2 (R01701, EC 1.2.4.4). Catalysed by 2-oxoisovalerate dehydrogenase E1 component: acoB1, acoB3.
2-Oxobutanoate <=> 2-(alpha-Hydroxypropyl)thiamine diphosphate. 2-Oxobutanoate + Thiamin diphosphate <=> 2-(alpha-Hydroxypropyl)thiamine diphosphate + CO2 (R10996, EC 1.2.4.4). Catalysed by 2-oxoisovalerate dehydrogenase E1 component: acoB1, acoB3.
2-(alpha-Hydroxypropyl)thiamine diphosphate <=> Enzyme N6-(S-propyldihydrolipoyl)lysine. 2-(alpha-Hydroxypropyl)thiamine diphosphate + Enzyme N6-(lipoyl)lysine <=> Enzyme N6-(S-propyldihydrolipoyl)lysine + Thiamin diphosphate (R10997, EC 1.2.4.4). Catalysed by 2-oxoisovalerate dehydrogenase E1 component: acoB1, acoB3.
(S)-3-Methyl-2-oxopentanoic acid <=> [Dihydrolipoyllysine-residue (2-methylpropanoyl)transferase] S-(2-methylbutanoyl)dihydrolipoyllysine. (S)-3-Methyl-2-oxopentanoic acid + Enzyme N6-(lipoyl)lysine <=> [Dihydrolipoyllysine-residue (2-methylpropanoyl)transferase] S-(2-methylbutanoyl)dihydrolipoyllysine + CO2 (R04225, EC 1.2.4.4). Catalysed by 2-oxoisovalerate dehydrogenase E1 component: acoB1, acoB3.
alpha-D-Glucose <=> D-Fructose (R00878, EC 5.3.1.5). Catalysed by xylose isomerase: xylA (ING2E5A_0172).
D-Fructose <=> D-Fructose 6-phosphate. ATP + D-Fructose <=> ADP + D-Fructose 6-phosphate (R00760, EC 2.7.1.4). Catalysed by fructokinase: ING2E5A_0434.
D-Fructose 1-phosphate <=> Glycerone phosphate. D-Fructose 1-phosphate <=> Glycerone phosphate + D-Glyceraldehyde (R02568, EC 4.1.2.13). Catalysed by fructose-bisphosphate aldolase, class II: fba.
alpha-D-Glucose <=> beta-D-Glucose (R01602, EC 5.1.3.3). Catalysed by aldose 1-epimerase: mro, GALM.
beta-D-Glucose <=> beta-D-Glucose 6-phosphate. ATP + beta-D-Glucose <=> ADP + beta-D-Glucose 6-phosphate (R01600, EC 2.7.1.2). Catalysed by glucokinase: glcK1, glcK3, glcK5, ING2E5A_1977.
CTP <=> CMP. CTP + H2O <=> CMP + Diphosphate (R00515, EC 3.6.1.-). Catalysed by nucleoside triphosphate pyrophosphatase: ING2E5A_3056.
CMP <=> Cytidine. CMP + H2O <=> Cytidine + Orthophosphate (R00511, EC 3.1.3.5). Catalysed by 5'-nucleotidase: Nt5c1a3, ING2E5A_1766; 5'/3'-nucleotidase: surE.
Cytidine <=> Uridine. Cytidine + H2O <=> Uridine + Ammonia (R01878, EC 3.5.4.5). Catalysed by cytidine deaminase: cdd (ING2E5A_1317).
CMP <=> Cytidine. ATP + Cytidine <=> ADP + CMP (R00513, EC 2.7.1.48). Catalysed by uridine kinase: udk (ING2E5A_1831), thrS_3 (ING2E5A_2080).
CMP <=> Cytidine. UTP + Cytidine <=> UDP + CMP (R00516). Catalysed by uridine kinase: udk, thrS_3.
CMP <=> Cytidine. GTP + Cytidine <=> GDP + CMP (R00517, EC 2.7.1.48). Catalysed by uridine kinase: udk, thrS_3.
CMP <=> Cytidine. dATP + Cytidine <=> dADP + CMP (R01548). Catalysed by uridine kinase: udk, thrS_3.
CMP <=> Cytidine. dGTP + Cytidine <=> dGDP + CMP (R02091). Catalysed by uridine kinase: udk, thrS_3.
CMP <=> Cytidine. dCTP + Cytidine <=> dCDP + CMP (R02371). Catalysed by uridine kinase: udk, thrS_3.
CMP <=> Cytidine. dUTP + Cytidine <=> dUDP + CMP (R02372). Catalysed by uridine kinase: udk, thrS_3.
CDP <=> CMP. ATP + CMP <=> ADP + CDP (R00512, EC 2.7.4.25). Catalysed by CMP/dCMP kinase: cmk (ING2E5A_1049).
dUMP <=> dCMP. dCMP + H2O <=> dUMP + Ammonia (R01663, EC 3.5.4.12). Catalysed by dCMP deaminase: comEB (ING2E5A_0547).
dUTP <=> UTP. UTP + Formate <=> dUTP + CO2 + H2O (R11635, EC 1.1.98.6). Catalysed by ribonucleoside-triphosphate reductase (formate): ING2E5A_1550.
CTP <=> dCTP. CTP + Formate <=> dCTP + CO2 + H2O (R11636, EC 1.1.98.6). Catalysed by ribonucleoside-triphosphate reductase (formate): ING2E5A_1550.
Glutaconyl-1-CoA <=> Crotonoyl-CoA. Glutaconyl-1-CoA <=> Crotonoyl-CoA + CO2 (R03028, EC 1.3.8.6, 7.2.4.5). Catalysed by carboxybiotin decarboxylase: oadB2-1, oadB2-2, oadB.
L-Serine <=> Dehydroalanine. L-Serine <=> Dehydroalanine + H2O (R00590, EC 4.3.1.17). Catalysed by L-serine dehydratase: sdaA.
L-Serine <=> 5,10-Methylenetetrahydromethanopterin. L-Serine + 5,6,7,8-Tetrahydromethanopterin <=> 5,10-Methylenetetrahydromethanopterin + Glycine + H2O (R09099, EC 2.1.2.1). Catalysed by glycine hydroxymethyltransferase: glyA_1, glyA_3.
N-Acetyl-D-glucosamine <=> N-Acetyl-D-mannosamine (R01207, EC 5.1.3.8). Catalysed by N-acylglucosamine 2-epimerase: Renbp (ING2E5A_0837).
Chitobiose <=> N-Acetyl-D-glucosamine. Chitobiose + H2O <=> 2 N-Acetyl-D-glucosamine (R00022, EC 3.2.1.52). Catalysed by beta-N-acetylhexosaminidase: nagZ (ING2E5A_1767); hexosaminidase: nahA1, nahA3, nahA5, nahA7.
Hydroxyproline <=> L-1-Pyrroline-3-hydroxy-5-carboxylate. Hydroxyproline + NAD+ <=> L-1-Pyrroline-3-hydroxy-5-carboxylate + NADH + H+ (R03291, EC 1.5.1.2). Catalysed by pyrroline-5-carboxylate reductase: proC.
Hydroxyproline <=> L-1-Pyrroline-3-hydroxy-5-carboxylate. Hydroxyproline + NADP+ <=> L-1-Pyrroline-3-hydroxy-5-carboxylate + NADPH + H+ (R03293, EC 1.5.1.2). Catalysed by pyrroline-5-carboxylate reductase: proC.
alpha-D-Ribose 1-phosphate <=> D-Ribose 5-phosphate (R01057, EC 5.4.2.2). Catalysed by phosphoglucomutase: pgcA.
UMP <=> UTP. UTP + H2O <=> UMP + Diphosphate (R00662, EC 3.6.1.-). Catalysed by nucleoside triphosphate pyrophosphatase: ING2E5A_3056.
UMP <=> Uridine. UMP + H2O <=> Uridine + Orthophosphate (R00963, EC 3.1.3.5). Catalysed by 5'-nucleotidase: Nt5c1a3, ING2E5A_1766; 5'/3'-nucleotidase: surE.
UMP <=> Uracil. UMP + Diphosphate <=> Uracil + 5-Phospho-alpha-D-ribose 1-diphosphate (R00966, EC 2.4.2.9). Catalysed by uracil phosphoribosyltransferase: upp (ING2E5A_0388).
UMP <=> Uridine. UTP + Uridine <=> UDP + UMP (R00967). Catalysed by uridine kinase: udk, thrS_3.
UMP <=> Uridine. GTP + Uridine <=> GDP + UMP (R00968, EC 2.7.1.48). Catalysed by uridine kinase: udk, thrS_3.
UMP <=> Uridine. ITP + Uridine <=> IDP + UMP (R00970). Catalysed by uridine kinase: udk, thrS_3.
UMP <=> Uridine. dGTP + Uridine <=> dGDP + UMP (R01880). Catalysed by uridine kinase: udk, thrS_3.
UMP <=> Uridine. dTTP + Uridine <=> dTDP + UMP (R02097). Catalysed by uridine kinase: udk, thrS_3.
UMP <=> Uridine. dCTP + Uridine <=> dCDP + UMP (R02327). Catalysed by uridine kinase: udk, thrS_3.
UMP <=> Uridine. dUTP + Uridine <=> dUDP + UMP (R02332). Catalysed by uridine kinase: udk, thrS_3.
Thiamin diphosphate <=> Thiamin monophosphate. Thiamin diphosphate + H2O <=> Thiamin monophosphate + Orthophosphate (R00615, EC 3.6.1.-). Catalysed by ribosome biogenesis GTPase / thiamine phosphate phosphatase: rsgA.
Thiamin diphosphate <=> Thiamin triphosphate. Thiamin diphosphate + ADP <=> Thiamin triphosphate + AMP (R11319, EC 2.7.4.3). Catalysed by adenylate kinase: adk.
Inositol 1-phosphate <=> myo-Inositol. Inositol 1-phosphate + H2O <=> myo-Inositol + Orthophosphate (R01185, EC 3.1.3.25). Catalysed by myo-inositol-1(or 4)-monophosphatase: suhB.
D-Tagaturonate <=> D-Fructuronate (R11624, EC 5.1.2.7). Catalysed by tagaturonate epimerase: ING2E5A_0271.
2-Polyprenyl-6-methoxy-1,4-benzoquinone <=> 2-Polyprenyl-3-methyl-6-methoxy-1,4-benzoquinone. 2-Polyprenyl-6-methoxy-1,4-benzoquinone + S-Adenosyl-L-methionine <=> 2-Polyprenyl-3-methyl-6-methoxy-1,4-benzoquinone + S-Adenosyl-L-homocysteine (R08774). Catalysed by demethylmenaquinone methyltransferase / 2-methoxy-6-polyprenyl-1,4-benzoquinol methylase: menG.
Links Ubiquinol and Ubiquinone. 2 Ubiquinol + Oxygen + 4 H+ <=> 2 Ubiquinone + 2 H2O + 4 H+ (R11325, EC 7.1.1.7). Catalysed by cytochrome bd ubiquinol oxidase subunit I: cydA (ING2E5A_1988); cytochrome bd ubiquinol oxidase subunit II: cydB (ING2E5A_1987).
meso-2,6-Diaminoheptanedioate <=> UDP-N-acetylmuramoyl-L-alanyl-gamma-D-glutamyl-meso-2,6-diaminopimelate. ATP + UDP-N-acetylmuramoyl-L-alanyl-D-glutamate + meso-2,6-Diaminoheptanedioate <=> ADP + Orthophosphate + UDP-N-acetylmuramoyl-L-alanyl-gamma-D-glutamyl-meso-2,6-diaminopimelate (R02788, EC 6.3.2.13). Catalysed by UDP-N-acetylmuramoyl-L-alanyl-D-glutamate--2,6-diaminopimelate ligase: murE (ING2E5A_2581).
UDP-N-acetylmuramoyl-L-alanyl-gamma-D-glutamyl-meso-2,6-diaminopimelate <=> UDP-N-acetylmuramoyl-L-alanyl-D-glutamyl-6-carboxy-L-lysyl-D-alanyl-D-alanine. ATP + UDP-N-acetylmuramoyl-L-alanyl-gamma-D-glutamyl-meso-2,6-diaminopimelate + D-Alanyl-D-alanine <=> ADP + Orthophosphate + UDP-N-acetylmuramoyl-L-alanyl-D-glutamyl-6-carboxy-L-lysyl-D-alanyl-D-alanine (R04617, EC 6.3.2.10). Catalysed by Alr-MurF fusion protein: murF_3 (ING2E5A_2630); UDP-N-acetylmuramoyl-tripeptide--D-alanyl-D-alanine ligase: murF_1 (ING2E5A_2505).
UDP-N-acetylmuramoyl-L-alanyl-D-glutamyl-6-carboxy-L-lysyl-D-alanyl-D-alanine <=> Undecaprenyl-diphospho-N-acetylmuramoyl-L-alanyl-D-glutamyl-meso-2,6-diaminopimeloyl-D-alanyl-D-alanine. UDP-N-acetylmuramoyl-L-alanyl-D-glutamyl-6-carboxy-L-lysyl-D-alanyl-D-alanine + di-trans,poly-cis-Undecaprenyl phosphate <=> UMP + Undecaprenyl-diphospho-N-acetylmuramoyl-L-alanyl-D-glutamyl-meso-2,6-diaminopimeloyl-D-alanyl-D-alanine (R05630, EC 2.7.8.13). Catalysed by phospho-N-acetylmuramoyl-pentapeptide-transferase: mraY (ING2E5A_2580).
Undecaprenyl-diphospho-N-acetylmuramoyl-L-alanyl-D-glutamyl-meso-2,6-diaminopimeloyl-D-alanyl-D-alanine <=> Undecaprenyl-diphospho-N-acetylmuramoyl-(N-acetylglucosamine)-L-alanyl-D-glutamyl-meso-2,6-diaminopimeloyl-D-alanyl-D-alanine. Undecaprenyl-diphospho-N-acetylmuramoyl-L-alanyl-D-glutamyl-meso-2,6-diaminopimeloyl-D-alanyl-D-alanine + UDP-N-acetyl-alpha-D-glucosamine <=> Undecaprenyl-diphospho-N-acetylmuramoyl-(N-acetylglucosamine)-L-alanyl-D-glutamyl-meso-2,6-diaminopimeloyl-D-alanyl-D-alanine + UDP (R05032, EC 2.4.1.227). Catalysed by UDP-N-acetylglucosamine--N-acetylmuramyl-(pentapeptide) pyrophosphoryl-undecaprenol N-acetylglucosamine transferase: murG (ING2E5A_2577).
Sucrose <=> D-Glucose + D-Fructose. Sucrose + H2O <=> D-Fructose + D-Glucose (R00801, EC 3.2.1.20). Catalysed by alpha-glucosidase: ING2E5A_0324, ING2E5A_0372, xylS (ING2E5A_0905).
UDP-glucose <=> alpha,alpha'-Trehalose 6-phosphate. UDP-glucose + alpha-D-Glucose 6-phosphate <=> UDP + alpha,alpha'-Trehalose 6-phosphate (R02737, EC 2.4.1.15). Catalysed by trehalose 6-phosphate synthase/phosphatase: tpsp (ING2E5A_2668).
alpha,alpha'-Trehalose 6-phosphate <=> alpha,alpha-Trehalose. alpha,alpha'-Trehalose 6-phosphate + H2O <=> alpha,alpha-Trehalose + Orthophosphate (R02778, EC 3.1.3.12). Catalysed by trehalose 6-phosphate synthase/phosphatase: tpsp.
Cellobiose <=> D-Glucose. Cellobiose + H2O <=> 2 D-Glucose (R00306, EC 3.2.1.21). Catalysed by beta-glucosidase: xyl3A_3, bglX, gluA.
Cellulose <=> Cellodextrin. Cellulose + H2O <=> Cellulose + Cellodextrin (R11307, EC 3.2.1.4). Catalysed by endoglucanase: celC (ING2E5A_0461), ING2E5A_1211.
Cellodextrin <=> Cellobiose. Cellodextrin + (n-2) H2O <=> (n-2) D-Glucose + Cellobiose (R02887, EC 3.2.1.21). Catalysed by beta-glucosidase: xyl3A_3, bglX, gluA.
Cellodextrin <=> Cellobiose (R11308, EC 3.2.1.4). Catalysed by endoglucanase: celC, ING2E5A_1211.
beta-D-Glucoside <=> D-Glucose. beta-D-Glucoside + H2O <=> D-Glucose + ROH (R03527, EC 3.2.1.21). Catalysed by beta-glucosidase: xyl3A_3, bglX, gluA.
L-Xylulose <=> L-Xylulose 1-phosphate. ATP + L-Xylulose <=> ADP + L-Xylulose 1-phosphate (R01902, EC 2.7.1.5). Catalysed by rhamnulokinase: rhaB (ING2E5A_1155).
L-Arabinose <=> L-Ribulose (R01761, EC 5.3.1.4). Catalysed by L-arabinose isomerase: ING2E5A_2232.
3-Hydroxyanthranilate <=> Cinnavalininate. 2 3-Hydroxyanthranilate + 4 Oxygen <=> Cinnavalininate + 2 Superoxide + 2 Hydrogen peroxide + 2 H+ (R02670, EC 1.11.1.6). Catalysed by catalase: katA (ING2E5A_2016).
Nicotinate D-ribonucleotide <=> Nicotinate. Nicotinate D-ribonucleotide + Diphosphate + ADP + Orthophosphate <=> Nicotinate + 5-Phospho-alpha-D-ribose 1-diphosphate + ATP + H2O + H+ (R01724, EC 6.3.4.21). Catalysed by nicotinate phosphoribosyltransferase: pncB (ING2E5A_2299).
Nicotinate <=> Nicotinamide. Nicotinamide + H2O <=> Nicotinate + Ammonia (R01268, EC 3.5.1.19). Catalysed by nicotinamidase/pyrazinamidase: pncA (ING2E5A_0800).
Nicotinate D-ribonucleotide <=> Nicotinate D-ribonucleoside. Nicotinate D-ribonucleotide + H2O <=> Nicotinate D-ribonucleoside + Orthophosphate (R03346, EC 3.1.3.5). Catalysed by 5'-nucleotidase: Nt5c1a3, ING2E5A_1766; 5'/3'-nucleotidase: surE.
Nicotinate D-ribonucleoside <=> Nicotinate. Nicotinate D-ribonucleoside + Orthophosphate <=> Nicotinate + alpha-D-Ribose 1-phosphate + H+ (R02295, EC 2.4.2.1). Catalysed by purine-nucleoside phosphorylase: punA.
NAD+ <=> NADP+. ATP + NAD+ <=> ADP + NADP+ (R00104, EC 2.7.1.23). Catalysed by NAD+ kinase: nadK (ING2E5A_1039).
NAD+ <=> Nicotinamide. NAD+ + Histone N6-acetyl-L-lysine + H2O <=> Nicotinamide + Histone-L-lysine + O-Acetyl-ADP-ribose + H+ (R10633, EC 2.3.1.286). Catalysed by NAD-dependent protein deacetylase/lipoamidase: cobB (ING2E5A_2448).
NAD+ <=> Nicotinamide. NAD+ + Protein N6-acetyl-L-lysine + H2O <=> Nicotinamide + Protein lysine + O-Acetyl-ADP-ribose + H+ (R10634, EC 2.3.1.286). Catalysed by NAD-dependent protein deacetylase/lipoamidase: cobB.
NAD+ <=> NADP+. NADPH + NAD+ + H+ <=> NADP+ + NADH + H+ (R13176, EC 7.1.1.1). Catalysed by proton-translocating NAD(P)+ transhydrogenase subunit alpha: ING2E5A_1992, pntAA (ING2E5A_1993); proton-translocating NAD(P)+ transhydrogenase subunit beta: pntB (ING2E5A_1991).
dGDP <=> dGTP. dGTP + Pyruvate <=> dGDP + Phosphoenolpyruvate (R01858, EC 2.7.1.40). Catalysed by pyruvate kinase: pyk.
dGDP <=> dGMP. ATP + dGMP <=> ADP + dGDP (R02090, EC 2.7.4.8). Catalysed by guanylate kinase: gmk.
dCDP <=> dCMP. ATP + dCMP <=> ADP + dCDP (R01665, EC 2.7.4.25). Catalysed by CMP/dCMP kinase: cmk.
Links Enzyme N6-(lipoyl)lysine + 4-Methyl-2-oxopentanoate and [Dihydrolipoyllysine-residue (2-methylpropanoyl)transferase] S-(3-methylbutanoyl)dihydrolipoyllysine. 4-Methyl-2-oxopentanoate + Enzyme N6-(lipoyl)lysine <=> [Dihydrolipoyllysine-residue (2-methylpropanoyl)transferase] S-(3-methylbutanoyl)dihydrolipoyllysine + CO2 (R01702, EC 1.2.4.4). Catalysed by 2-oxoisovalerate dehydrogenase E1 component: acoB1, acoB3.
L-Alanine <=> Pyruvate. L-Alanine + NAD+ + H2O <=> Pyruvate + Ammonia + NADH + H+ (R00396, EC 1.4.1.1). Catalysed by alanine dehydrogenase: ald (ING2E5A_0935).
L-Alanine <=> D-Alanine (R00401, EC 5.1.1.1). Catalysed by Alr-MurF fusion protein: murF_3.
2,3-Dihydroxytoluene <=> 2-Hydroxy-6-keto-2,4-heptadienoate. 2,3-Dihydroxytoluene + Oxygen <=> 2-Hydroxy-6-keto-2,4-heptadienoate (R04089, EC 1.13.11.2). Catalysed by catechol 2,3-dioxygenase: catE.
L-Citrulline <=> L-Arginine. L-Arginine + H2O <=> L-Citrulline + Ammonia (R00552, EC 3.5.3.6). Catalysed by arginine deiminase: arcA (ING2E5A_2589).
Indole <=> L-Tryptophan. L-Serine + Indole <=> L-Tryptophan + H2O (R00674, EC 4.2.1.20). Catalysed by tryptophan synthase alpha chain: trpA; tryptophan synthase beta chain: trpB; tryptophan synthase beta chain: trpB2.
Pyridoxal phosphate <=> Pyridoxamine phosphate. Pyridoxamine phosphate + H2O + Oxygen <=> Pyridoxal phosphate + Ammonia + Hydrogen peroxide (R00277, EC 1.4.3.5). Catalysed by pyridoxamine 5'-phosphate oxidase: pdxH.
D-Gluconic acid <=> D-Glucono-1,5-lactone. D-Glucono-1,5-lactone + H2O <=> D-Gluconic acid (R01519, EC 3.1.1.17). Catalysed by gluconolactonase: gnl.
O-Phospho-L-serine <=> L-Cysteine. O-Phospho-L-serine + Hydrogen sulfide <=> L-Cysteine + Orthophosphate (R07274, EC 2.5.1.47). Catalysed by cysteine synthase: cysK.
Thymidine <=> dTMP. ATP + Thymidine <=> ADP + dTMP (R01567, EC 2.7.1.21). Catalysed by thymidine kinase: tdk (ING2E5A_2446).
dTTP <=> dTMP. dTTP + H2O <=> dTMP + Diphosphate (R11323, EC 3.6.1.-). Catalysed by nucleoside triphosphate pyrophosphatase: ING2E5A_3056.
Thymidine <=> dTMP. dTMP + H2O <=> Thymidine + Orthophosphate (R01569, EC 3.1.3.5). Catalysed by 5'-nucleotidase: Nt5c1a3, ING2E5A_1766; 5'/3'-nucleotidase: surE.
Biotin <=> Biotinyl-5'-AMP. ATP + Biotin <=> Diphosphate + Biotinyl-5'-AMP (R01074, EC 6.3.4.15). Catalysed by BirA family transcriptional regulator, biotin operon repressor / biotin---[acetyl-CoA-carboxylase] ligase: birA (ING2E5A_0929).
Biotinyl-5'-AMP <=> Holo-[carboxylase]. Biotinyl-5'-AMP + Apo-[carboxylase] <=> AMP + Holo-[carboxylase] (R05145, EC 6.3.4.15). Catalysed by BirA family transcriptional regulator, biotin operon repressor / biotin---[acetyl-CoA-carboxylase] ligase: birA.
HCO3- <=> CO2. HCO3- + H+ <=> CO2 + H2O (R10092, EC 4.2.1.1). Catalysed by carbonic anhydrase: cynT (ING2E5A_0004).
Starch <=> Dextrin. Starch <=> Dextrin + Maltose (R02112, EC 3.2.1.1). Catalysed by alpha-amylase: ING2E5A_1334.
Maltodextrin <=> Maltose. Maltodextrin + H2O <=> Maltose (R11262, EC 3.2.1.1). Catalysed by alpha-amylase: ING2E5A_1334.
Maltose <=> D-Glucose. Maltose + H2O <=> 2 D-Glucose (R00028, EC 3.2.1.20). Catalysed by alpha-glucosidase: ING2E5A_0324, ING2E5A_0372, xylS.
Maltose <=> D-Glucose. Amylose + n D-Glucose <=> n Maltose (R05196, EC 2.4.1.25). Catalysed by 4-alpha-glucanotransferase: DPE2.
Tetrahydrobiopterin <=> 7,8-Dihydrobiopterin. Tetrahydrobiopterin + NADP+ <=> 7,8-Dihydrobiopterin + NADPH + H+ (R11765, EC 1.5.1.3). Catalysed by dihydrofolate reductase: dfrA.
Naringenin 7-O-beta-D-glucoside <=> Naringin. Naringin + H2O <=> Naringenin 7-O-beta-D-glucoside + beta-L-Rhamnose (R13064, EC 3.2.1.40). Catalysed by alpha-L-rhamnosidase: ING2E5A_2230, ING2E5A_2231, ING2E5A_2233, ING2E5A_2265, ING2E5A_2271, ING2E5A_2273, ING2E5A_2274.
Naringenin <=> Naringenin 7-O-beta-D-glucoside. Naringenin 7-O-beta-D-glucoside + H2O <=> Naringenin + beta-D-Glucose (R13081, EC 3.2.1.21). Catalysed by beta-glucosidase: xyl3A_3, bglX, gluA.
N-Acetylneuraminate <=> N-Acetyl-D-mannosamine. N-Acetylneuraminate <=> N-Acetyl-D-mannosamine + Pyruvate (R01811, EC 4.1.3.3). Catalysed by N-acetylneuraminate lyase: Npl (ING2E5A_0812).

This pathway is Metabolic pathways - Petrimonas mucosa.
KEGG pathway pmuc01100
